One subsystem of AGORA2 Streptococcus pneumoniae BS455, a genome-scale metabolic model of Streptococcus pneumoniae BS455, version 2.01: 156 reactions and 109 genes.

1. Demand for ATP, Cytosolic
   ATP + Water → ADP + proton + hydrogenphosphate  (cytosol)

2. DNA replication
   → DNA replication  (cytosol)
   Genes: CGSSPBS455_RS14325 and (CGSSPBS455_RS21195 or CGSSPBS455_RS19530) and unknown gene and CGSSPBS455_RS23100 and unknown gene and CGSSPBS455_RS17810 and CGSSPBS455_RS21635 and CGSSPBS455_RS14155 and CGSSPBS455_RS14025 and CGSSPBS455_RS19410 and CGSSPBS455_RS14725 and CGSSPBS455_RS14405 and unknown gene and CGSSPBS455_RS21840 and CGSSPBS455_RS16180 and CGSSPBS455_RS14860 and CGSSPBS455_RS14045 and CGSSPBS455_RS16100 and CGSSPBS455_RS16175 and CGSSPBS455_RS17520 and CGSSPBS455_RS13425 and CGSSPBS455_RS13415 and CGSSPBS455_RS17525

3. Protein biosynthesis
   → Protein biosynthesis  (cytosol)
   Genes: CGSSPBS455_RS12785 and CGSSPBS455_RS18360 and CGSSPBS455_RS19540 and CGSSPBS455_RS18025 and CGSSPBS455_RS12955 and CGSSPBS455_RS18305 and CGSSPBS455_RS18390 and CGSSPBS455_RS18425 and CGSSPBS455_RS18415 and CGSSPBS455_RS18810 and CGSSPBS455_RS18300 and CGSSPBS455_RS18350 and CGSSPBS455_RS19990 and CGSSPBS455_RS14855 and CGSSPBS455_RS19985 and CGSSPBS455_RS19535 and CGSSPBS455_RS18805 and CGSSPBS455_RS15640 and CGSSPBS455_RS18375 and CGSSPBS455_RS21795 and CGSSPBS455_RS17590 and CGSSPBS455_RS12740 and CGSSPBS455_RS13285 and CGSSPBS455_RS18335 and CGSSPBS455_RS17445 and CGSSPBS455_RS21730 and CGSSPBS455_RS18190 and CGSSPBS455_RS15790 and CGSSPBS455_RS17175 and CGSSPBS455_RS13490 and CGSSPBS455_RS12730 and CGSSPBS455_RS18325 and CGSSPBS455_RS17375 and CGSSPBS455_RS13445 and CGSSPBS455_RS22075 and CGSSPBS455_RS15245 and CGSSPBS455_RS22985 and CGSSPBS455_RS19105 and (CGSSPBS455_RS20295 or CGSSPBS455_RS15315 or CGSSPBS455_RS14295) and CGSSPBS455_RS15940 and CGSSPBS455_RS15250 and CGSSPBS455_RS17570 and CGSSPBS455_RS18410 and CGSSPBS455_RS18370 and CGSSPBS455_RS19525 and CGSSPBS455_RS18355 and CGSSPBS455_RS13095 and CGSSPBS455_RS18340 and CGSSPBS455_RS18385 and CGSSPBS455_RS14070 and CGSSPBS455_RS19870 and CGSSPBS455_RS18345 and CGSSPBS455_RS13075 and CGSSPBS455_RS22615 and CGSSPBS455_RS18405 and CGSSPBS455_RS18930 and CGSSPBS455_RS14290 and CGSSPBS455_RS15575 and CGSSPBS455_RS18400 and CGSSPBS455_RS15605 and CGSSPBS455_RS18395 and CGSSPBS455_RS18285 and CGSSPBS455_RS18420 and CGSSPBS455_RS18330 and unknown gene and CGSSPBS455_RS18020 and CGSSPBS455_RS14080 and CGSSPBS455_RS17625 and CGSSPBS455_RS17315 and CGSSPBS455_RS18380 and CGSSPBS455_RS18295 and CGSSPBS455_RS15645 and CGSSPBS455_RS18365 and CGSSPBS455_RS22400 and CGSSPBS455_RS18925 and CGSSPBS455_RS19980 and CGSSPBS455_RS13560

4. RNA transcription
   → RNA transcription  (cytosol)
   Genes: CGSSPBS455_RS21775 and CGSSPBS455_RS19610 and CGSSPBS455_RS14400 and unknown gene and CGSSPBS455_RS14500 and CGSSPBS455_RS23095 and CGSSPBS455_RS19185 and unknown gene and CGSSPBS455_RS18290 and unknown gene and CGSSPBS455_RS13720 and CGSSPBS455_RS17700 and CGSSPBS455_RS13715

Boundary reactions, cytosol, leaves the system: 5-deoxyribose; 5-Methylthio-D-ribose; Hydroquinone; Sodium; Ubiquinol-8; teichuronic acid (GlcA + GalNac, 45 repeating unit).

Boundary reactions, cytosol, both ways: 4,5-dihydroxy-2,3-pentanedione; Produced biomass; Peptidoglycan polymer (n-1 subunits).

Boundary reactions, extracellular space, both ways: meso-2,6-Diaminoheptanedioate; 4-Aminobenzoate; 4-Amino-5-hydroxymethyl-2-methylpyrimidine; 7-Aminoclonazepam; Tyr-194 of apo-glycogenin protein (primer for glycogen synthesis); Acetate; Acetaldehyde; N-acetyl-D-glucosamine; N-acetylneuraminate; Adenine; Adenosylcobalamin; L-alanine; L-alanyl-L-aspartate; L-alanyl-L-glutamine; L-alanyl-L-glutamate; L-alanylglycine; L-alanyl-L-histidine; L-alanyl-L-leucine; L-alanyl-L-threonine; 7-Amino Nitrozepam; L-arabinose; Arbutin; L-arginine; L-asparagine; L-aspartate; Biotin; calcium(2+); Cadmium; cellobiose; L-cysteinylglycine; Chloramphenicol; Chloride; Carbon dioxide; Co2+; cytosine; Cu2+; L-cysteine; Clonazepam; Gemcitabine; 2,2-Difluorodeoxyuridine; Ethanol; formaldehyde; Fe2+; Fe3+; Folate; Formate; D-Fructose; D-Galactose; galactitol; D-Glucosamine; glycolaldehyde; D-glucose; D-glucuronate; L-glutamine; L-glutamate; Glycine; Glycyl-L-asparagine; Glycyl-L-aspartate; glycine betaine; Glycerol; Gly-Cys; Glycyl-L-glutamine; Glycyl-L-glutamate; glycogen, structure 2 (glycogenin-1,6-{7[1,4-Glc], 4[1,4-Glc]}); glycogen, structure 4 (glycogenin-1,6-{2[1,4-Glc], [1,4-Glc]}); glycogen, structure 5 (glycogenin-2[1,4-Glc]); Glycylleucine; Glycyl-L-methionine; Glycylphenylalanine; Glycylproline; Glycyl-L-tyrosine; proton; Water; Hydrogen sulfide; hyaluronan; hyaluronan degradation product 1; hyaluronan biosynthesis, precursor 1; Hg2+; L-histidine; L-isoleucine; Chicory inulin; potassium; Kestose (2 fru, 1 glc inulin-type fructo-oligosaccharide); Kestopentaose (4 fru, 1 glc inulin-type fructo-oligosaccharide); Kestotetraose (3 fru, 1 glc inulin-type fructo-oligosaccharide); L-lactate; Lactose; L-leucine; Maltose; Maltohexaose; maltotriose; D-Mannose; mannotriose (beta-1,4); D-Methionine; L-methionine; L-methionyl-L-alanine; L-methionine-R-sulfoxide; L-Methionine Sulfoxide; magnesium; Mn2+; D-Mannitol; Menaquinone 7; Sodium; Nicotinate; Nicotinamide; Nitrosochloramphenicol; Ammonium; NMN; Nitrate; Nitrazepam, Benzalin, Neozepam; O2; Ornithine; Lead; L-phenylalanine; Protoheme; hydrogenphosphate; (R)-Pantothenate; L-proline; Putrescine; Pyridoxine; Ubiquinone-8; Raffinose; Riboflavin; Salicin; D-glucitol; sulfate; Spermidine; Stachyose; Succinate; Sucrose; Thiamin; L-threonine; trimethylamine; Trimethylamine N-oxide; Trehalose; L-tryptophan; L-tyrosine; uracil; Urea; L-valine; Xanthine; aldehydo-D-xylose; Zinc.

Subsystem: Exchange/demand reaction